# 2-Oxocarboxylic acid metabolism - Kwoniella newhampshirensis
KEGG pathway kne01210
Organism: Kwoniella newhampshirensis (Eukaryotes > Fungi > Basidiomycetes > Tremellomycetes)
Projected from a reference pathway through KEGG orthologs, so not all of it need apply to this organism.
Class: Pathway map

[Valine/isoleucine biosynthesis, pyruvate => valine / 2-oxobutanoate => isoleucine (module M00019, complete in this genome)]
1. Pyruvate => (S)-2-Acetolactate. (S)-2-Acetolactate + CO2 <=> 2 Pyruvate (R00226, EC 2.2.1.6). Catalysed by acetolactate synthase I/II/III large subunit: IAR55_001566 (92178825); acetolactate synthase I/III small subunit: IAR55_002974 (92180232).
2. (S)-2-Acetolactate <=> 3-Hydroxy-3-methyl-2-oxobutanoic acid (R05071, EC 1.1.1.86). Catalysed by ketol-acid reductoisomerase: IAR55_006991 (92184249).
3. 3-Hydroxy-3-methyl-2-oxobutanoic acid => (R)-2,3-Dihydroxy-3-methylbutanoate. (R)-2,3-Dihydroxy-3-methylbutanoate + NADP+ <=> 3-Hydroxy-3-methyl-2-oxobutanoic acid + NADPH + H+ (R04440, EC 1.1.1.86). Catalysed by ketol-acid reductoisomerase: IAR55_006991.
  Alternative to steps 2-3: (S)-2-Acetolactate => (R)-2,3-Dihydroxy-3-methylbutanoate. (R)-2,3-Dihydroxy-3-methylbutanoate + NADP+ <=> (S)-2-Acetolactate + NADPH + H+ (R04439, EC 1.1.1.86). Catalysed by ketol-acid reductoisomerase: IAR55_006991.
4. (R)-2,3-Dihydroxy-3-methylbutanoate => 3-Methyl-2-oxobutanoic acid. (R)-2,3-Dihydroxy-3-methylbutanoate <=> 3-Methyl-2-oxobutanoic acid + H2O (R04441, EC 4.2.1.9). Catalysed by dihydroxy-acid dehydratase: IAR55_002098 (92179357).
5. 3-Methyl-2-oxobutanoic acid <=> L-Valine. L-Valine + 2-Oxoglutarate <=> 3-Methyl-2-oxobutanoic acid + L-Glutamate (R01214, EC 2.6.1.42). Catalysed by branched-chain amino acid aminotransferase: IAR55_003107 (92180365), IAR55_006688 (92183946).
6. New starting compound: 2-Oxobutanoate => (S)-2-Aceto-2-hydroxybutanoate. Pyruvate + 2-Oxobutanoate <=> (S)-2-Aceto-2-hydroxybutanoate + CO2 (R08648, EC 2.2.1.6). Catalysed by acetolactate synthase I/II/III large subunit: IAR55_001566; acetolactate synthase I/III small subunit: IAR55_002974.
7. (S)-2-Aceto-2-hydroxybutanoate <=> (R)-3-Hydroxy-3-methyl-2-oxopentanoate (R05069, EC 1.1.1.86). Catalysed by ketol-acid reductoisomerase: IAR55_006991.
8. (R)-3-Hydroxy-3-methyl-2-oxopentanoate => (R)-2,3-Dihydroxy-3-methylpentanoate. (R)-2,3-Dihydroxy-3-methylpentanoate + NADP+ <=> (R)-3-Hydroxy-3-methyl-2-oxopentanoate + NADPH + H+ (R05068, EC 1.1.1.86). Catalysed by ketol-acid reductoisomerase: IAR55_006991.
9. (R)-2,3-Dihydroxy-3-methylpentanoate => (S)-3-Methyl-2-oxopentanoic acid. (R)-2,3-Dihydroxy-3-methylpentanoate <=> (S)-3-Methyl-2-oxopentanoic acid + H2O (R05070, EC 4.2.1.9). Catalysed by dihydroxy-acid dehydratase: IAR55_002098.
10. (S)-3-Methyl-2-oxopentanoic acid <=> L-Isoleucine. L-Isoleucine + 2-Oxoglutarate <=> (S)-3-Methyl-2-oxopentanoic acid + L-Glutamate (R02199, EC 2.6.1.42). Catalysed by branched-chain amino acid aminotransferase: IAR55_003107, IAR55_006688.

[Citrate cycle, first carbon oxidation, oxaloacetate => 2-oxoglutarate (module M00010, complete in this genome)]
1. Oxaloacetate + Acetyl-CoA => Citrate. Citrate + CoA <=> Acetyl-CoA + H2O + Oxaloacetate (R00351, EC 2.3.3.1). Catalysed by citrate synthase: IAR55_001465 (92178724).
2. Citrate => Isocitrate. Citrate <=> cis-Aconitate + H2O (R01325, EC 4.2.1.3). Catalysed by aconitate hydratase: IAR55_002762 (92180020). Then: Isocitrate <=> cis-Aconitate + H2O (R01900, EC 4.2.1.3). Catalysed by aconitate hydratase: IAR55_002762. Alternatively: Citrate <=> Isocitrate (R01324, EC 4.2.1.3). Catalysed by aconitate hydratase: IAR55_002762.
3. Isocitrate => 2-Oxoglutarate. Isocitrate + NADP+ <=> Oxalosuccinate + NADPH + H+ (R01899, EC 1.1.1.42). Catalysed by isocitrate dehydrogenase: IAR55_000230 (92177490). Then: Oxalosuccinate <=> 2-Oxoglutarate + CO2 (R00268, EC 1.1.1.42). Catalysed by isocitrate dehydrogenase: IAR55_000230. Alternatively: Isocitrate + NADP+ <=> 2-Oxoglutarate + CO2 + NADPH + H+ (R00267, EC 1.1.1.42). Catalysed by isocitrate dehydrogenase: IAR55_000230. Alternatively: Isocitrate + NAD+ <=> 2-Oxoglutarate + CO2 + NADH + H+ (R00709, EC 1.1.1.41). Catalysed by isocitrate dehydrogenase (NAD+): IAR55_005439 (92182697), IAR55_006590 (92183848).

[Ornithine biosynthesis, glutamate => ornithine (module M00028, complete in this genome)]
1. L-Glutamate => N-Acetyl-L-glutamate. Acetyl-CoA + L-Glutamate <=> CoA + N-Acetyl-L-glutamate (R00259, EC 2.3.1.1). Catalysed by amino-acid N-acetyltransferase: IAR55_000943 (92178202); glutamate N-acetyltransferase / amino-acid N-acetyltransferase: IAR55_002859 (92180117).
2. N-Acetyl-L-glutamate => N-Acetyl-L-glutamate 5-phosphate. ATP + N-Acetyl-L-glutamate <=> ADP + N-Acetyl-L-glutamate 5-phosphate (R02649, EC 2.7.2.8). Catalysed by N-acetyl-gamma-glutamyl-phosphate reductase / acetylglutamate kinase: IAR55_006975 (92184233).
3. N-Acetyl-L-glutamate 5-phosphate => N-Acetyl-L-glutamate 5-semialdehyde. N-Acetyl-L-glutamate 5-semialdehyde + Orthophosphate + NADP+ <=> N-Acetyl-L-glutamate 5-phosphate + NADPH + H+ (R03443, EC 1.2.1.38). Catalysed by N-acetyl-gamma-glutamyl-phosphate reductase / acetylglutamate kinase: IAR55_006975.
4. N-Acetyl-L-glutamate 5-semialdehyde => N-Acetylornithine. N-Acetylornithine + 2-Oxoglutarate <=> N-Acetyl-L-glutamate 5-semialdehyde + L-Glutamate (R02283, EC 2.6.1.11). Catalysed by acetylornithine aminotransferase: IAR55_004420 (92181678).
5. N-Acetylornithine => L-Ornithine. N-Acetylornithine + L-Glutamate <=> L-Ornithine + N-Acetyl-L-glutamate (R02282, EC 2.3.1.35). Catalysed by glutamate N-acetyltransferase / amino-acid N-acetyltransferase: IAR55_002859.

[Lysine biosynthesis, 2-oxoglutarate => 2-oxoadipate (module M00433, complete in this genome)]
1. 2-Oxoglutarate + Acetyl-CoA => (R)-2-Hydroxybutane-1,2,4-tricarboxylate. Acetyl-CoA + H2O + 2-Oxoglutarate <=> (R)-2-Hydroxybutane-1,2,4-tricarboxylate + CoA (R00271, EC 2.3.3.14). Catalysed by homocitrate synthase: IAR55_005887 (92183145).
2. (R)-2-Hydroxybutane-1,2,4-tricarboxylate => (Z)-But-1-ene-1,2,4-tricarboxylate. (R)-2-Hydroxybutane-1,2,4-tricarboxylate <=> (Z)-But-1-ene-1,2,4-tricarboxylate + H2O (R03444, EC 4.2.1.-). Catalysed by homoaconitase: IAR55_004655 (92181913).
3. (Z)-But-1-ene-1,2,4-tricarboxylate => Homoisocitrate. Homoisocitrate <=> (Z)-But-1-ene-1,2,4-tricarboxylate + H2O (R04371, EC 4.2.1.36). Catalysed by homoaconitate hydratase: IAR55_006258 (92183516).
4. Homoisocitrate => 2-Oxoadipate. Homoisocitrate + NAD+ <=> 2-Oxoadipate + CO2 + NADH + H+ (R01934, EC 1.1.1.87). Catalysed by homoisocitrate dehydrogenase: IAR55_002891 (92180149).

[Leucine biosynthesis, 2-oxoisovalerate => 2-oxoisocaproate (module M00432, complete in this genome)]
1. 3-Methyl-2-oxobutanoic acid + Acetyl-CoA => alpha-Isopropylmalate. alpha-Isopropylmalate + CoA <=> Acetyl-CoA + 3-Methyl-2-oxobutanoic acid + H2O (R01213, EC 2.3.3.13). Catalysed by 2-isopropylmalate synthase: IAR55_002097 (92179356).
2. alpha-Isopropylmalate => (2R,3S)-3-Isopropylmalate. alpha-Isopropylmalate <=> 2-Isopropylmaleate + H2O (R03968, EC 4.2.1.33). Catalysed by 3-isopropylmalate dehydratase: IAR55_001607 (92178866). Then: (2R,3S)-3-Isopropylmalate <=> 2-Isopropylmaleate + H2O (R04001, EC 4.2.1.33). Catalysed by 3-isopropylmalate dehydratase: IAR55_001607.
3. (2R,3S)-3-Isopropylmalate => 4-Methyl-2-oxopentanoate. (2R,3S)-3-Isopropylmalate + NAD+ <=> (2S)-2-Isopropyl-3-oxosuccinate + NADH + H+ (R04426, EC 1.1.1.85). Catalysed by 3-isopropylmalate dehydrogenase: IAR55_006554 (92183812). Then: 4-Methyl-2-oxopentanoate + CO2 <=> (2S)-2-Isopropyl-3-oxosuccinate (R01652). Non-enzymatic.

[Further reactions]
  D-erythro-3-Methylmalate => 2-Oxobutanoate. 2-Oxobutanoate + CO2 + NADH + H+ <=> D-erythro-3-Methylmalate + NAD+ (R00994, EC 1.1.1.85). Catalysed by 3-isopropylmalate dehydrogenase: IAR55_006554.
  L-Aspartate => 4-Phospho-L-aspartate. ATP + L-Aspartate <=> ADP + 4-Phospho-L-aspartate (R00480, EC 2.7.2.4). Catalysed by aspartate kinase: IAR55_003990 (92181248).
  4-Phospho-L-aspartate => L-Aspartate 4-semialdehyde. L-Aspartate 4-semialdehyde + Orthophosphate + NADP+ <=> 4-Phospho-L-aspartate + NADPH + H+ (R02291, EC 1.2.1.11). Catalysed by aspartate-semialdehyde dehydrogenase: IAR55_001597 (92178856).
  2-Oxoglutarate <=> L-Glutamate. L-Alanine + 2-Oxoglutarate <=> Pyruvate + L-Glutamate (R00258, EC 2.6.1.2). Catalysed by alanine transaminase: IAR55_003288 (92180546).
  Links 2-Oxoglutarate + L-Phenylalanine and L-Glutamate + Phenylpyruvate. L-Phenylalanine + 2-Oxoglutarate <=> Phenylpyruvate + L-Glutamate (R00694, EC 2.6.1.1, 2.6.1.5, 2.6.1.57). Catalysed by aromatic amino acid aminotransferase I / 2-aminoadipate transaminase: IAR55_000318 (92177578), IAR55_000362 (92177622), IAR55_004207 (92181465), IAR55_005974 (92183232); aspartate aminotransferase, cytoplasmic: IAR55_006250 (92183508); aspartate aminotransferase, mitochondrial: IAR55_004621 (92181879), IAR55_004640 (92181898).
  Links 2-Oxoglutarate + L-Tyrosine and L-Glutamate + 3-(4-Hydroxyphenyl)pyruvate. L-Tyrosine + 2-Oxoglutarate <=> 3-(4-Hydroxyphenyl)pyruvate + L-Glutamate (R00734, EC 2.6.1.1, 2.6.1.5, 2.6.1.57). Catalysed by aromatic amino acid aminotransferase I / 2-aminoadipate transaminase: IAR55_000318, IAR55_000362, IAR55_004207, IAR55_005974; aspartate aminotransferase, cytoplasmic: IAR55_006250; aspartate aminotransferase, mitochondrial: IAR55_004621, IAR55_004640.
  2-Oxoglutarate => Succinyl-CoA. 2-Oxoglutarate + CoA + NAD+ <=> Succinyl-CoA + CO2 + NADH + H+ (R08549, EC 1.2.1.105). Catalysed by 2-oxoglutarate dehydrogenase E1 component: IAR55_000480 (92177740); dihydrolipoyl dehydrogenase: IAR55_005832 (92183090); 2-oxoglutarate dehydrogenase E2 component (dihydrolipoamide succinyltransferase): IAR55_000539 (92177799).
  Homoisocitrate => Oxaloglutarate. Homoisocitrate + NAD+ <=> Oxaloglutarate + NADH + H+ (R04862, EC 1.1.1.87). Catalysed by homoisocitrate dehydrogenase: IAR55_002891.
  Oxaloglutarate => 2-Oxoadipate. Oxaloglutarate <=> 2-Oxoadipate + CO2 (R01936, EC 1.1.1.87). Catalysed by homoisocitrate dehydrogenase: IAR55_002891.
  2-Oxoadipate => Glutaryl-CoA. 2-Oxoadipate + CoA + NAD+ <=> Glutaryl-CoA + CO2 + NADH + H+ (R01933, EC 1.2.1.-). Catalysed by dihydrolipoyl dehydrogenase: IAR55_005832; 2-oxoglutarate dehydrogenase E2 component (dihydrolipoamide succinyltransferase): IAR55_000539.
  2-Oxoadipate <=> L-2-Aminoadipate. L-2-Aminoadipate + 2-Oxoglutarate <=> 2-Oxoadipate + L-Glutamate (R01939, EC 2.6.1.39). Catalysed by aromatic amino acid aminotransferase I / 2-aminoadipate transaminase: IAR55_000318, IAR55_000362, IAR55_004207, IAR55_005974.
  Pyruvate => Acetyl-CoA. Pyruvate + CoA + NAD+ <=> Acetyl-CoA + CO2 + NADH + H+ (R00209, EC 1.2.1.104). Catalysed by pyruvate dehydrogenase E1 component subunit alpha: IAR55_005625 (92182883); pyruvate dehydrogenase E1 component subunit beta: IAR55_005147 (92182405); dihydrolipoyl dehydrogenase: IAR55_005832; pyruvate dehydrogenase E2 component (dihydrolipoyllysine-residue acetyltransferase): IAR55_002619 (92179877).
  3-Methyl-2-oxobutanoic acid => 2-Methylpropanoyl-CoA. 3-Methyl-2-oxobutanoic acid + CoA + NAD+ <=> 2-Methylpropanoyl-CoA + CO2 + NADH + H+ (R01210, EC 1.2.1.25). Catalysed by 2-oxoisovalerate dehydrogenase E1 component subunit alpha: IAR55_004921 (92182179); 2-oxoisovalerate dehydrogenase E1 component subunit beta: IAR55_005600 (92182858); dihydrolipoyl dehydrogenase: IAR55_005832; 2-oxoisovalerate dehydrogenase E2 component (dihydrolipoyl transacylase): IAR55_006620 (92183878).
  2-Oxobutanoate <=> (S)-2-Aminobutanoate. (S)-2-Aminobutanoate + 2-Oxoglutarate <=> 2-Oxobutanoate + L-Glutamate (R10991, EC 2.6.1.42). Catalysed by branched-chain amino acid aminotransferase: IAR55_003107, IAR55_006688.
  (S)-3-Methyl-2-oxopentanoic acid => (S)-2-Methylbutanoyl-CoA. (S)-3-Methyl-2-oxopentanoic acid + CoA + NAD+ <=> (S)-2-Methylbutanoyl-CoA + CO2 + NADH + H+ (R03171, EC 1.2.1.25). Catalysed by 2-oxoisovalerate dehydrogenase E1 component subunit alpha: IAR55_004921; 2-oxoisovalerate dehydrogenase E1 component subunit beta: IAR55_005600; dihydrolipoyl dehydrogenase: IAR55_005832; 2-oxoisovalerate dehydrogenase E2 component (dihydrolipoyl transacylase): IAR55_006620.
  Oxaloacetate <=> L-Aspartate. L-Aspartate + 2-Oxoglutarate <=> Oxaloacetate + L-Glutamate (R00355, EC 2.6.1.1). Catalysed by aspartate aminotransferase, cytoplasmic: IAR55_006250; aspartate aminotransferase, mitochondrial: IAR55_004621, IAR55_004640.
  alpha-Isopropylmalate => (2R,3S)-3-Isopropylmalate. (2R,3S)-3-Isopropylmalate <=> alpha-Isopropylmalate (R10170, EC 4.2.1.33). Catalysed by 3-isopropylmalate dehydratase: IAR55_001607.
  (2R,3S)-3-Isopropylmalate => 4-Methyl-2-oxopentanoate. (2R,3S)-3-Isopropylmalate + NAD+ <=> 4-Methyl-2-oxopentanoate + CO2 + NADH + H+ (R10052, EC 1.1.1.85). Catalysed by 3-isopropylmalate dehydrogenase: IAR55_006554.
  4-Methyl-2-oxopentanoate <=> L-Leucine. L-Leucine + 2-Oxoglutarate <=> 4-Methyl-2-oxopentanoate + L-Glutamate (R01090, EC 2.6.1.42). Catalysed by branched-chain amino acid aminotransferase: IAR55_003107, IAR55_006688.
  4-Methyl-2-oxopentanoate => 3-Methylbutanoyl-CoA. 4-Methyl-2-oxopentanoate + CoA + NAD+ <=> 3-Methylbutanoyl-CoA + CO2 + NADH + H+ (R01651, EC 1.2.1.25). Catalysed by 2-oxoisovalerate dehydrogenase E1 component subunit alpha: IAR55_004921; 2-oxoisovalerate dehydrogenase E1 component subunit beta: IAR55_005600; dihydrolipoyl dehydrogenase: IAR55_005832; 2-oxoisovalerate dehydrogenase E2 component (dihydrolipoyl transacylase): IAR55_006620.
  L-Alanine <=> Pyruvate. L-Alanine + Glyoxylate <=> Pyruvate + Glycine (R00369, EC 2.6.1.44). Catalysed by alanine-glyoxylate transaminase / serine-glyoxylate transaminase / serine-pyruvate transaminase: IAR55_001918 (92179177).
  Links 2-Oxo-5-methylthiopentanoic acid and Homomethionine. 2-Oxo-5-methylthiopentanoic acid + L-Amino acid <=> Homomethionine + 2-Oxo acid (R08622, EC 2.6.1.-). Catalysed by branched-chain amino acid aminotransferase: IAR55_003107, IAR55_006688.
  Links 2-Oxo-6-methylthiohexanoic acid and Dihomomethionine. 2-Oxo-6-methylthiohexanoic acid + L-Amino acid <=> Dihomomethionine + 2-Oxo acid (R08626, EC 2.6.1.-). Catalysed by branched-chain amino acid aminotransferase: IAR55_003107, IAR55_006688.

[Modules complete in this genome]
  Valine/isoleucine biosynthesis, pyruvate => valine / 2-oxobutanoate => isoleucine (M00019)
  Ornithine biosynthesis, glutamate => ornithine (M00028)
  Citrate cycle, first carbon oxidation, oxaloacetate => 2-oxoglutarate (M00010)
  Citrate cycle, second carbon oxidation, 2-oxoglutarate => oxaloacetate (M00011)
  Lysine biosynthesis, 2-oxoglutarate => 2-oxoadipate (M00433)
  Leucine biosynthesis, 2-oxoisovalerate => 2-oxoisocaproate (M00432)
  Pyruvate oxidation, pyruvate => acetyl-CoA (M00307)
